One subsystem of Lactobacillus rhamnosus E800 (Tjmoutinho/Lactobacillus), a genome-scale metabolic model of Lacticaseibacillus rhamnosus: 8 reactions and 11 genes.
The model file names no subsystems; reactions are grouped by the subsystem or pathway that their identifiers have in BiGG, VMH, KEGG or MetaCyc, so a group may be only a fragment of its pathway.

reaction | equation | compartment | EC | gene rule | PMID
(S)-2-Methyl-3-oxopropanoyl-CoA:pyruvate carboxyltransferase | Pyruvate + D-methylmalonyl-CoA ⇌ Oxaloacetate + Propionyl-CoA | cytosol | 2.1.3.1 | 1457191_._3_._peg_._1014 | -
Malonyl-CoA:pyruvate carboxytransferase | Pyruvate + Malonyl-CoA ⇌ Acetyl-CoA + Oxaloacetate | cytosol | 2.1.3.1 | 1457191_._3_._peg_._1014 | -
propanoyl-CoA:formate C-propanoyltransferase | CoA + 2-Oxobutyrate ⇌ Formate + Propionyl-CoA | cytosol | 2.3.1.-, 2.3.1.54 | 1457191_._3_._peg_._1053 | -
propanoyl-CoA:phosphate propanoyltransferase | Phosphate + Propionyl-CoA ⇌ CoA + Propionyl phosphate | cytosol | 2.3.1.-, 2.3.1.222, 2.3.1.8 | 1457191_._3_._peg_._487 | -
ATP:propanoate phosphotransferase | ATP + Propionate ⇌ ADP + Propionyl phosphate | cytosol | 2.7.2.1, 2.7.2.15 | 1457191_._3_._peg_._2800 or 1457191_._3_._peg_._93 | -
3-oxopropanoate:NADP+ oxidoreductase (CoA-malonylating) | NADP + CoA + 3-Oxopropanoate ⇌ NADPH + H+ + Malonyl-CoA | cytosol | 1.2.1.-, 1.2.1.18, 1.2.1.75 | 1457191_._3_._peg_._1655 | -
(S)-Methylmalonyl-CoA hydrolase | H2O + D-methylmalonyl-CoA ⇌ CoA + H+ + Methylmalonate | cytosol | 3.1.2.17 | 1457191_._3_._peg_._2878 | -
2-Hydroxybutyrate:NAD+ oxidoreductase | NAD + 2-Hydroxybutyrate ⇌ NADH + H+ + 2-Oxobutyrate | cytosol | 1.1.1.27 | 1457191_._3_._peg_._1103 or 1457191_._3_._peg_._1516 or 1457191_._3_._peg_._1934 or 1457191_._3_._peg_._264 | -

Subsystem: Propanoate metabolism